Peptidoglycan biosynthesis in Gardnerella vaginalis (strain HMP9231)
Subsystem of Path2Models BMID000000142176, a genome-scale metabolic model of Gardnerella vaginalis (strain HMP9231). It holds 13 reactions and 9 genes.
The model assigns no subsystems; reactions are grouped by the KEGG pathway of their KEGG reaction, so a group may be only a fragment of its pathway. Arrows are two-way because the pipeline did not curate directions.

- H(+) + UDP-N-acetylmuramoyl-L-alanyl-D-glutamyl-6-carboxy-L-lysyl-D-alanyl-D-alanine + ADP + phosphate ⇌ UDP-N-acetylmuramoyl-L-alanyl-D-gamma-glutamyl-meso-2,6-diaminoheptanedioate(4-) + ATP + D-alanyl-D-alanine in the intracellular. UDP-N-acetylmuramoyl-L-alanyl-D-glutamyl-meso-2,6-diaminoheptanedioate:D-alanyl-D-alanine ligase(ADP-forming) (EC 6.3.2.10, 6.3.2.15), encoded by HMPREF9231_1087. KEGG R04617.
- H(+) + D-alanyl-D-alanine + ADP + phosphate ⇌ 2 D-alanine zwitterion + ATP in the intracellular. D-alanine:D-alanine ligase (ADP-forming) (EC 6.3.2.4), encoded by HMPREF9231_1243. KEGG R01150.
- H(+) + ADP + UDP-N-acetyl-alpha-D-muramoyl-L-alanyl-gamma-D-glutamyl-L-lysyl-D-alanyl-D-alanine + phosphate ⇌ ATP + D-alanyl-D-alanine + UDP-N-acetylmuramoyl-L-alanyl-D-gamma-glutamyl-L-lysine(3-) in the intracellular. UDP-N-acetylmuramoyl-L-alanyl-D-glutamyl-L-lysine:alanyl-D-alanine ligase (ADP-forming) (EC 6.3.2.10), encoded by HMPREF9231_1087. KEGG R04573.
- H(+) + UDP-N-acetylmuramoyl-L-alanyl-D-gamma-glutamyl-meso-2,6-diaminoheptanedioate(4-) + ADP + phosphate ⇌ ATP + meso-2,6-diaminopimelic acid dizwitterion + UDP-N-acetylmuramoyl-L-alanyl-D-glutamate(4-) in the intracellular. UDP-N-acetylmuramoyl-L-alanyl-D-glutamate:(L)-meso-2,6-diaminoheptanedioate gamma-ligase (ADP-forming) (EC 6.3.2.13), encoded by HMPREF9231_0354. KEGG R02788.
- H(+) + ADP + phosphate + UDP-N-acetylmuramoyl-L-alanyl-D-glutamate(4-) ⇌ UDP-N-acetylmuramoyl-L-alaninate(3-) + ATP + D-glutamate in the intracellular. UDP-N-acetylmuramoyl-L-alanine:D-glutamate ligase(ADP-forming) (EC 6.3.2.9), encoded by HMPREF9231_1085. KEGG R02783.
- H(+) + UDP-N-acetylmuramoyl-L-alaninate(3-) + ADP + phosphate ⇌ ATP + L-alanine zwitterion + UDP-N-acetyl-alpha-D-muramate in the intracellular. UDP-N-acetylmuramate:L-alanine ligase (ADP-forming) (EC 6.3.2.8), encoded by HMPREF9231_1082. KEGG R03193.
- H(+) + NADH(2-) + UDP-N-acetyl-3-O-(1-carboxylatovinyl)-alpha-D-glucosamine ⇌ UDP-N-acetyl-alpha-D-muramate + NAD(+) in the intracellular. UDP-N-acetylmuramate:NADP+ oxidoreductase (EC 1.1.1.158), encoded by HMPREF9231_0227. KEGG R03191.
- H(+) + UDP-N-acetyl-3-O-(1-carboxylatovinyl)-alpha-D-glucosamine + NADPH ⇌ NADP(+) + UDP-N-acetyl-alpha-D-muramate in the intracellular. UDP-N-acetylmuramate:NADP+ oxidoreductase (EC 1.1.1.158), encoded by HMPREF9231_0227. KEGG R03192.
- H(+) + undecaprenyldiphosphonato-N-acetyl-(N-acetylglucosaminyl)muramoyl-L-alanyl-gamma-D-glutamyl-L-lysyl-D-alanyl-D-alanine + UDP ⇌ undecaprenyldiphosphonato-N-acetylmuramoyl-L-alanyl-D-gamma-glutamyl-L-lysyl-D-alanyl-D-alanine + UDP-N-acetyl-alpha-D-glucosamine(2-) in the intracellular. UDP-N-acetyl-D-glucosamine:N-acetyl-alpha-D-muramyl(oyl-L-Ala-gamma-D-Glu-L-Lys-D-Ala-D-Ala)-diphosphoundecaprenol 4-beta-N-acetylglucosaminlytransferase (EC 2.4.1.227), encoded by HMPREF9231_1083. KEGG R05662, R06173.
- undecaprenyldiphosphonato-N-acetylmuramoyl-L-alanyl-D-gamma-glutamyl-L-lysyl-D-alanyl-D-alanine + UMP(2-) ⇌ UDP-N-acetyl-alpha-D-muramoyl-L-alanyl-gamma-D-glutamyl-L-lysyl-D-alanyl-D-alanine + ditrans,octacis-undecaprenyl phosphate in the intracellular. UDPMurAc(oyl-L-Ala-D-gamma-Glu-L-Lys-D-Ala-D-Ala):undecaprenyl-phosphate phospho-N-acetylmuramoyl-pentapeptide-transferase (EC 2.7.8.13), encoded by HMPREF9231_1086. KEGG R05629.
- UDP-N-acetylmuramoyl-L-alanyl-D-glutamyl-6-carboxy-L-lysyl-D-alanyl-D-alanine + ditrans,octacis-undecaprenyl phosphate ⇌ N-acetylmuramoyl-L-alanyl-D-glutamyl-meso-2,6-diaminopimelyl-D-alanyl-D-alanine-diphosphoundecaprenol + UMP(2-) in the intracellular. UDP-N-acetylmuramoyl-L-alanyl-gamma-D-glutamyl-meso-2,6-diaminopimeloyl-D-alanyl-D-alanine:undecaprenyl-phosphate phospho-N-acetylmuramoyl-pentapeptide-transferase (EC 2.7.8.13), encoded by HMPREF9231_1086. KEGG R05630.
- H(+) + N-acetylmuramoyl-L-alanyl-D-glutamyl-meso-2,6-diaminopimelyl-D-alanyl-D-alanine-diphosphoundecaprenyl-N-acetylglucosamine + UDP ⇌ N-acetylmuramoyl-L-alanyl-D-glutamyl-meso-2,6-diaminopimelyl-D-alanyl-D-alanine-diphosphoundecaprenol + UDP-N-acetyl-alpha-D-glucosamine(2-) in the intracellular. UDP-N-acetyl-D-glucosamine:undecaprenyl-diphospho-N-acetylmuramoyl-L-alanyl-gamma-D-glutamyl-meso-2,6-diaminopimeloyl-D-alanyl-D-alanine 4-beta-N-acetylglucosaminlytransferase (EC 2.4.1.227), encoded by HMPREF9231_1083. KEGG R05032, R06174.
- UDP-N-acetyl-alpha-D-glucosamine(2-) + phosphoenolpyruvate ⇌ UDP-N-acetyl-3-O-(1-carboxylatovinyl)-alpha-D-glucosamine + phosphate in the intracellular. Phosphoenolpyruvate:UDP-N-acetyl-D-glucosamine 1-carboxyvinyl-transferase (EC 2.5.1.7), encoded by HMPREF9231_1225. KEGG R00660.